Degradation of aromatic compounds - Synechococcus sp. NB0720_010
KEGG pathway syno01220
Organism: Synechococcus sp. NB0720_010 (Prokaryotes > Bacteria > Cyanobacteriota > Synechococcus)
The steps and any description are KEGG's general ones. This genome's genes are matched to them by orthology.
Only part of this genome's gene assignments is listed here.
Class: Pathway map

## Reactions
- epsilon-Caprolactone => 6-Hydroxyhexanoic acid. epsilon-Caprolactone + H2O <=> 6-Hydroxyhexanoic acid (R03751, EC 3.1.1.17). Catalysed by gluconolactonase: LY254_12300.
